One subsystem of blankName (saracardoso/Metabolic_Models), a genome-scale metabolic model of Homo sapiens: 74 reactions and 66 genes.

1. MAR00453, EC 1.1.1.1, 1.1.1.2, 1.1.1.21, 1.1.1.72
   glyceraldehyde + H+ + NADPH ⇌ glycerol + NADP+  (cytosol)
   Genes: AKR1B1 or AKR1A1 or ADH6 or ADH1A or ADH7 or ADH1B or ADH5 or AKR1B10 or ADH4 or ADH1C
   Evidence: PMID 11716357, 6753936, 6815419, 8916913, 9693960

2. MAR00456, EC 1.2.1.3
   glyceraldehyde + H2O + NAD+ → glycerate + 2 H+ + NADH  (cytosol)
   Genes: ALDH3A2 or ALDH2 or ALDH1B1 or ALDH9A1 or ALDH7A1
   Evidence: PMID 12705826, 170276, 6189823, 6285247, 8155713 Closed in the default model.

3. MAR00458, EC 1.1.1.1, 1.1.1.2, 1.1.1.21, 1.1.1.72
   glycerol + NADP+ → glyceraldehyde + H+ + NADPH  (mitochondria)
   Genes: AKR1B1 or AKR1A1 or ADH6 or ADH1A or ADH7 or ADH1B or ADH5 or AKR1B10 or ADH4 or ADH1C
   Evidence: PMID 11716357, 6753936, 6815419, 8916913, 9693960

4. MAR00459, EC 1.2.1.3
   glyceraldehyde + H2O + NAD+ → glycerate + 2 H+ + NADH  (mitochondria)
   Genes: ALDH3A2 or ALDH2 or ALDH1B1 or ALDH9A1 or ALDH7A1
   Evidence: PMID 12705826, 170276, 6189823, 6285247, 8155713

5. MAR00486, EC 2.3.1.15
   lauroyl-CoA + sn-glycerol-3-phosphate → 1-acylglycerol-3P-laur + CoA  (cytosol)
   Genes: GPAM or GPAT3 or GPAT4 or GPAT2
   Evidence: PMID 12573444, 17170135, 17389595 Closed in the default model.

6. MAR00487, EC 2.3.1.15
   sn-glycerol-3-phosphate + tridecanoyl-CoA → 1-acylglycerol-3P-tridec + CoA  (cytosol)
   Genes: GPAM or GPAT3 or GPAT4 or GPAT2
   Evidence: PMID 12573444, 17170135, 17389595 Closed in the default model.

7. MAR00488, EC 2.3.1.15
   myristoyl-CoA + sn-glycerol-3-phosphate → 1-acylglycerol-3P-myrist + CoA  (cytosol)
   Genes: GPAM or GPAT3 or GPAT4 or GPAT2
   Evidence: PMID 12573444, 17170135, 17389595 Closed in the default model.

8. MAR00489, EC 2.3.1.15
   (9E)-tetradecenoyl-CoA + sn-glycerol-3-phosphate → 1-acylglycerol-3P-9-tetrade + CoA  (cytosol)
   Genes: GPAM or GPAT3 or GPAT4 or GPAT2
   Evidence: PMID 12573444, 17170135, 17389595 Closed in the default model.

9. MAR00490, EC 2.3.1.15
   (7Z)-tetradecenoyl-CoA + sn-glycerol-3-phosphate → 1-acylglycerol-3P-7-tetrade + CoA  (cytosol)
   Genes: GPAM or GPAT3 or GPAT4 or GPAT2
   Evidence: PMID 12573444, 17170135, 17389595 Closed in the default model.

10. MAR00491, EC 2.3.1.15
   5-tetradecenoyl-CoA + sn-glycerol-3-phosphate → 1-acylglycerol-3P-5-tetrade + CoA  (cytosol)
   Genes: GPAM or GPAT3 or GPAT4 or GPAT2
   Evidence: PMID 12573444, 17170135, 17389595 Closed in the default model.

11. MAR00492, EC 2.3.1.15
   pentadecanoyl-CoA + sn-glycerol-3-phosphate → 1-acylglycerol-3P-pentade + CoA  (cytosol)
   Genes: GPAM or GPAT3 or GPAT4 or GPAT2
   Evidence: PMID 12573444, 17170135, 17389595 Closed in the default model.

12. MAR00493, EC 2.3.1.15
   palmitoyl-CoA + sn-glycerol-3-phosphate → 1-acylglycerol-3P-palm + CoA  (cytosol)
   Genes: GPAM or GPAT3 or GPAT4 or GPAT2
   Evidence: PMID 12573444, 17170135, 17389595 Closed in the default model.

13. MAR00494, EC 2.3.1.15
   palmitoleoyl-CoA + sn-glycerol-3-phosphate → 1-acylglycerol-3P-palmn + CoA  (cytosol)
   Genes: GPAM or GPAT3 or GPAT4 or GPAT2
   Evidence: PMID 12573444, 17170135, 17389595 Closed in the default model.

14. MAR00495, EC 2.3.1.15
   7-hexadecenoyl-CoA + sn-glycerol-3-phosphate → 1-acylglycerol-3P-7-hexade + CoA  (cytosol)
   Genes: GPAM or GPAT3 or GPAT4 or GPAT2
   Evidence: PMID 12573444, 17170135, 17389595 Closed in the default model.

15. MAR00496, EC 2.3.1.15
   heptadecanoyl-CoA + sn-glycerol-3-phosphate → 1-acylglycerol-3P-heptade + CoA  (cytosol)
   Genes: GPAM or GPAT3 or GPAT4 or GPAT2
   Evidence: PMID 12573444, 17170135, 17389595 Closed in the default model.

16. MAR00497, EC 2.3.1.15
   (10Z)-heptadecenoyl-CoA + sn-glycerol-3-phosphate → 1-acylglycerol-3P-10-heptade + CoA  (cytosol)
   Genes: GPAM or GPAT3 or GPAT4 or GPAT2
   Evidence: PMID 12573444, 17170135, 17389595 Closed in the default model.

17. MAR00498, EC 2.3.1.15
   9-heptadecenoyl-CoA + sn-glycerol-3-phosphate → 1-acylglycerol-3P-9-heptade + CoA  (cytosol)
   Genes: GPAM or GPAT3 or GPAT4 or GPAT2
   Evidence: PMID 12573444, 17170135, 17389595 Closed in the default model.

18. MAR00499, EC 2.3.1.15
   sn-glycerol-3-phosphate + stearoyl-CoA → 1-acylglycerol-3P-stea + CoA  (cytosol)
   Genes: GPAM or GPAT3 or GPAT4 or GPAT2
   Evidence: PMID 12573444, 17170135, 17389595 Closed in the default model.

19. MAR00500, EC 2.3.1.15
   (13Z)-octadecenoyl-CoA + sn-glycerol-3-phosphate → 1-acylglycerol-3P-13-octade + CoA  (cytosol)
   Genes: GPAM or GPAT3 or GPAT4 or GPAT2
   Evidence: PMID 12573444, 17170135, 17389595 Closed in the default model.

20. MAR00501, EC 2.3.1.15
   cis-vaccenoyl-CoA + sn-glycerol-3-phosphate → 1-acylglycerol-3P-cis-vac + CoA  (cytosol)
   Genes: GPAM or GPAT3 or GPAT4 or GPAT2
   Evidence: PMID 12573444, 17170135, 17389595 Closed in the default model.

21. MAR00502, EC 2.3.1.15
   oleoyl-CoA + sn-glycerol-3-phosphate → 1-acylglycerol-3P-ol + CoA  (cytosol)
   Genes: GPAM or GPAT3 or GPAT4 or GPAT2
   Evidence: PMID 12573444, 17170135, 17389595 Closed in the default model.

22. MAR00503, EC 2.3.1.15
   (9E)-octadecenoyl-CoA + sn-glycerol-3-phosphate → 1-acylglycerol-3P-9-octade + CoA  (cytosol)
   Genes: GPAM or GPAT3 or GPAT4 or GPAT2
   Evidence: PMID 12573444, 17170135, 17389595 Closed in the default model.

23. MAR00504, EC 2.3.1.15
   (7Z)-octadecenoyl-CoA + sn-glycerol-3-phosphate → 1-acylglycerol-3P-7-octade + CoA  (cytosol)
   Genes: GPAM or GPAT3 or GPAT4 or GPAT2
   Evidence: PMID 12573444, 17170135, 17389595 Closed in the default model.

24. MAR00505, EC 2.3.1.15
   (6Z,9Z)-octadecadienoyl-CoA + sn-glycerol-3-phosphate → 1-acylglycerol-3P-6,9-octa + CoA  (cytosol)
   Genes: GPAM or GPAT3 or GPAT4 or GPAT2
   Evidence: PMID 12573444, 17170135, 17389595 Closed in the default model.

25. MAR00506, EC 2.3.1.15
   nonadecanoyl-CoA + sn-glycerol-3-phosphate → 1-acylglycerol-3P-nanode + CoA  (cytosol)
   Genes: GPAM or GPAT3 or GPAT4 or GPAT2 Closed in the default model.

26. MAR00507, EC 2.3.1.15
   eicosanoyl-CoA + sn-glycerol-3-phosphate → 1-acylglycerol-3P-eico + CoA  (cytosol)
   Genes: GPAM or GPAT3 or GPAT4 or GPAT2
   Evidence: PMID 12573444, 17170135, 17389595 Closed in the default model.

27. MAR00508, EC 2.3.1.15
   (13Z)-eicosenoyl-CoA + sn-glycerol-3-phosphate → 1-acylglycerol-3P-13-eicose + CoA  (cytosol)
   Genes: GPAM or GPAT3 or GPAT4 or GPAT2
   Evidence: PMID 12573444, 17170135, 17389595 Closed in the default model.

28. MAR00509, EC 2.3.1.15
   (11Z)-eicosenoyl-CoA + sn-glycerol-3-phosphate → 1-acylglycerol-3P-11-eico + CoA  (cytosol)
   Genes: GPAM or GPAT3 or GPAT4 or GPAT2
   Evidence: PMID 12573444, 17170135, 17389595 Closed in the default model.

29. MAR00510, EC 2.3.1.15
   9-eicosenoyl-CoA + sn-glycerol-3-phosphate → 1-acylglycerol-3P-9-eicose + CoA  (cytosol)
   Genes: GPAM or GPAT3 or GPAT4 or GPAT2
   Evidence: PMID 12573444, 17170135, 17389595 Closed in the default model.

30. MAR00511, EC 2.3.1.15
   (8Z,11Z)-eicosadienoyl-CoA + sn-glycerol-3-phosphate → 1-acylglycerol-3P-8,11-eico + CoA  (cytosol)
   Genes: GPAM or GPAT3 or GPAT4 or GPAT2
   Evidence: PMID 12573444, 17170135, 17389595 Closed in the default model.

31. MAR00512, EC 2.3.1.15
   (5Z,8Z,11Z)-eicosatrienoyl-CoA + sn-glycerol-3-phosphate → 1-acylglycerol-3P-5,8,11-eico + CoA  (cytosol)
   Genes: GPAM or GPAT3 or GPAT4 or GPAT2
   Evidence: PMID 12573444, 17170135, 17389595 Closed in the default model.

32. MAR00513, EC 2.3.1.15
   heneicosanoyl-CoA + sn-glycerol-3-phosphate → 1-acylglycerol-3P-heneico + CoA  (cytosol)
   Genes: GPAM or GPAT3 or GPAT4 or GPAT2 Closed in the default model.

33. MAR00514, EC 2.3.1.15
   docosanoyl-CoA + sn-glycerol-3-phosphate → 1-acylglycerol-3P-docosa + CoA  (cytosol)
   Genes: GPAM or GPAT3 or GPAT4 or GPAT2
   Evidence: PMID 12573444, 17170135, 17389595 Closed in the default model.

34. MAR00515, EC 2.3.1.15
   (13Z)-docosenoyl-CoA + sn-glycerol-3-phosphate → 1-acylglycerol-3P-13-docose + CoA  (cytosol)
   Genes: GPAM or GPAT3 or GPAT4 or GPAT2
   Evidence: PMID 12573444, 17170135, 17389595 Closed in the default model.

35. MAR00516, EC 2.3.1.15
   (11Z)-docosenoyl-CoA + sn-glycerol-3-phosphate → 1-acylglycerol-3P-11-docose + CoA  (cytosol)
   Genes: GPAM or GPAT3 or GPAT4 or GPAT2
   Evidence: PMID 12573444, 17170135, 17389595 Closed in the default model.

36. MAR00517, EC 2.3.1.15
   sn-glycerol-3-phosphate + tricosanoyl-CoA → 1-acylglycerol-3P-trico + CoA  (cytosol)
   Genes: GPAM or GPAT3 or GPAT4 or GPAT2
   Evidence: PMID 12573444, 17170135, 17389595 Closed in the default model.

37. MAR00518, EC 2.3.1.15
   sn-glycerol-3-phosphate + tetracosanoyl-CoA → 1-acylglycerol-3P-tetraco + CoA  (cytosol)
   Genes: GPAM or GPAT3 or GPAT4 or GPAT2
   Evidence: PMID 12573444, 17170135, 17389595 Closed in the default model.

38. MAR00519, EC 2.3.1.15
   (15Z)-tetracosenoyl-CoA + sn-glycerol-3-phosphate → 1-acylglycerol-3P-15-tetra + CoA  (cytosol)
   Genes: GPAM or GPAT3 or GPAT4 or GPAT2
   Evidence: PMID 12573444, 17170135, 17389595 Closed in the default model.

39. MAR00520, EC 2.3.1.15
   hexacosanoyl-CoA + sn-glycerol-3-phosphate → 1-acylglycerol-3P-hexacosa + CoA  (cytosol)
   Genes: GPAM or GPAT3 or GPAT4 or GPAT2
   Evidence: PMID 12573444, 17170135, 17389595 Closed in the default model.

40. MAR00521, EC 2.3.1.15
   hexacosenoyl-CoA + sn-glycerol-3-phosphate → 1-acylglycerol-3P-hexecose + CoA  (cytosol)
   Genes: GPAM or GPAT3 or GPAT4 or GPAT2
   Evidence: PMID 12573444, 17170135, 17389595 Closed in the default model.

41. MAR00522, EC 2.3.1.15
   linolenoyl-CoA + sn-glycerol-3-phosphate → 1-acylglycerol-3P-linolen + CoA  (cytosol)
   Genes: GPAM or GPAT3 or GPAT4 or GPAT2
   Evidence: PMID 12573444, 17170135, 17389595 Closed in the default model.

42. MAR00523, EC 2.3.1.15
   (6Z,9Z,12Z,15Z)-octadecatetraenoyl-CoA + sn-glycerol-3-phosphate → 1-acylglycerol-3P-6,9,12,15-octa + CoA  (cytosol)
   Genes: GPAM or GPAT3 or GPAT4 or GPAT2
   Evidence: PMID 12573444, 17170135, 17389595 Closed in the default model.

43. MAR00524, EC 2.3.1.15
   (8Z,11Z,14Z,17Z)-eicosatetraenoyl-CoA + sn-glycerol-3-phosphate → 1-acylglycerol-3P-8,11,14,17-eico + CoA  (cytosol)
   Genes: GPAM or GPAT3 or GPAT4 or GPAT2
   Evidence: PMID 12573444, 17170135, 17389595 Closed in the default model.

44. MAR00525, EC 2.3.1.15
   (5Z,8Z,11Z,14Z,17Z)-eicosapentaenoyl-CoA + sn-glycerol-3-phosphate → 1-acylglycerol-3P-5,8,11,14,17-eico + CoA  (cytosol)
   Genes: GPAM or GPAT3 or GPAT4 or GPAT2
   Evidence: PMID 12573444, 17170135, 17389595 Closed in the default model.

45. MAR00526, EC 2.3.1.15
   (7Z,10Z,13Z,16Z,19Z)-docosapentaenoyl-CoA + sn-glycerol-3-phosphate → 1-acylglycerol-3P-7,10,13,16,19-docosa + CoA  (cytosol)
   Genes: GPAM or GPAT3 or GPAT4 or GPAT2
   Evidence: PMID 12573444, 17170135, 17389595 Closed in the default model.

46. MAR00527, EC 2.3.1.15
   (9Z,12Z,15Z,18Z,21Z)-tetracosapentaenoyl-CoA + sn-glycerol-3-phosphate → 1-acylglycerol-3P-9,12,15,18,21-tetra + CoA  (cytosol)
   Genes: GPAM or GPAT3 or GPAT4 or GPAT2
   Evidence: PMID 12573444, 17170135, 17389595 Closed in the default model.

47. MAR00528, EC 2.3.1.15
   (6Z,9Z,12Z,15Z,18Z,21Z)-tetracosahexaenoyl-CoA + sn-glycerol-3-phosphate → 1-acylglycerol-3P-6,9,12,15,18,21-tetra + CoA  (cytosol)
   Genes: GPAM or GPAT3 or GPAT4 or GPAT2
   Evidence: PMID 12573444, 17170135, 17389595 Closed in the default model.

48. MAR00529, EC 2.3.1.15
   (4Z,7Z,10Z,13Z,16Z,19Z)-docosahexaenoyl-CoA + sn-glycerol-3-phosphate → 1-acylglycerol-3P-4,7,10,13,16,19-doco + CoA  (cytosol)
   Genes: GPAM or GPAT3 or GPAT4 or GPAT2
   Evidence: PMID 12573444, 17170135, 17389595 Closed in the default model.

49. MAR00530, EC 2.3.1.15
   (11Z,14Z,17Z)-eicosatrienoyl-CoA + sn-glycerol-3-phosphate → 1-acylglycerol-3P-11,14,17-eico + CoA  (cytosol)
   Genes: GPAM or GPAT3 or GPAT4 or GPAT2
   Evidence: PMID 12573444, 17170135, 17389595 Closed in the default model.

50. MAR00531, EC 2.3.1.15
   13,16,19-docosatrienoyl-CoA + sn-glycerol-3-phosphate → 1-acylglycerol-3P-13,16,19-doco + CoA  (cytosol)
   Genes: GPAM or GPAT3 or GPAT4 or GPAT2
   Evidence: PMID 12573444, 17170135, 17389595 Closed in the default model.

51. MAR00532, EC 2.3.1.15
   10,13,16,19-docosatetraenoyl-CoA + sn-glycerol-3-phosphate → 1-acylglycerol-3P-10,13,16,19-doco + CoA  (cytosol)
   Genes: GPAM or GPAT3 or GPAT4 or GPAT2
   Evidence: PMID 12573444, 17170135, 17389595 Closed in the default model.

52. MAR00533, EC 2.3.1.15
   12,15,18,21-tetracosatetraenoyl-CoA + sn-glycerol-3-phosphate → 1-acylglycerol-3P-12,15,18,21-tetra + CoA  (cytosol)
   Genes: GPAM or GPAT3 or GPAT4 or GPAT2
   Evidence: PMID 12573444, 17170135, 17389595 Closed in the default model.

53. MAR00534, EC 2.3.1.15
   linoleoyl-CoA + sn-glycerol-3-phosphate → 1-acylglycerol-3P-lin + CoA  (cytosol)
   Genes: GPAM or GPAT3 or GPAT4 or GPAT2
   Evidence: PMID 12573444, 17170135, 17389595 Closed in the default model.

54. MAR00535, EC 2.3.1.15
   gamma-linolenoyl-CoA + sn-glycerol-3-phosphate → 1-acylglycerol-3P-gamma-lin + CoA  (cytosol)
   Genes: GPAM or GPAT3 or GPAT4 or GPAT2
   Evidence: PMID 12573444, 17170135, 17389595 Closed in the default model.

55. MAR00536, EC 2.3.1.15
   dihomo-gamma-linolenoyl-CoA + sn-glycerol-3-phosphate → 1-acylglycerol-3P-dihomo-gamma + CoA  (cytosol)
   Genes: GPAM or GPAT3 or GPAT4 or GPAT2
   Evidence: PMID 12573444, 17170135, 17389595 Closed in the default model.

56. MAR00537, EC 2.3.1.15
   arachidonyl-CoA + sn-glycerol-3-phosphate → 1-acylglycerol-3P-arach + CoA  (cytosol)
   Genes: GPAM or GPAT3 or GPAT4 or GPAT2
   Evidence: PMID 12573444, 17170135, 17389595 Closed in the default model.

57. MAR00538, EC 2.3.1.15
   (7Z,10Z,13Z,16Z)-docosatetraenoyl-CoA + sn-glycerol-3-phosphate → 1-acylglycerol-3P-7,10,13,16-docosa + CoA  (cytosol)
   Genes: GPAM or GPAT3 or GPAT4 or GPAT2
   Evidence: PMID 12573444, 17170135, 17389595 Closed in the default model.

58. MAR00539, EC 2.3.1.15
   (9Z,12Z,15Z,18Z)-tetracosatetraenoyl-CoA + sn-glycerol-3-phosphate → 1-acylglycerol-3P-9,12,15,18-tetraco + CoA  (cytosol)
   Genes: GPAM or GPAT3 or GPAT4 or GPAT2
   Evidence: PMID 12573444, 17170135, 17389595 Closed in the default model.

59. MAR00540, EC 2.3.1.15
   (6Z,9Z,12Z,15Z,18Z)-tetracosapentaenoyl-CoA + sn-glycerol-3-phosphate → 1-acylglycerol-3P-6,9,12,15,18-tetraco + CoA  (cytosol)
   Genes: GPAM or GPAT3 or GPAT4 or GPAT2
   Evidence: PMID 12573444, 17170135, 17389595 Closed in the default model.

60. MAR00541, EC 2.3.1.15
   (4Z,7Z,10Z,13Z,16Z)-docosapentaenoyl-CoA + sn-glycerol-3-phosphate → 1-acylglycerol-3P-4,7,10,13,16-docosa + CoA  (cytosol)
   Genes: GPAM or GPAT3 or GPAT4 or GPAT2
   Evidence: PMID 12573444, 17170135, 17389595 Closed in the default model.

61. MAR00542, EC 2.3.1.15
   (11Z,14Z)-eicosadienoyl-CoA + sn-glycerol-3-phosphate → 1-acylglycerol-3P-11,14-eicosa + CoA  (cytosol)
   Genes: GPAM or GPAT3 or GPAT4 or GPAT2
   Evidence: PMID 12573444, 17170135, 17389595 Closed in the default model.

62. MAR00543, EC 2.3.1.15
   (13Z,16Z)-docosadienoyl-CoA + sn-glycerol-3-phosphate → 1-acylglycerol-3P-13,16-docosa + CoA  (cytosol)
   Genes: GPAM or GPAT3 or GPAT4 or GPAT2
   Evidence: PMID 12573444, 17170135, 17389595 Closed in the default model.

63. MAR00544, EC 2.3.1.15
   10,13,16-docosatrienoyl-CoA + sn-glycerol-3-phosphate → 1-acylglycerol-3P-10,13,16-docosa + CoA  (cytosol)
   Genes: GPAM or GPAT3 or GPAT4 or GPAT2
   Evidence: PMID 12573444, 17170135, 17389595 Closed in the default model.

64. MAR00673, EC 2.7.1.94
   1-acylglycerol-LD-TG1 pool + ATP → ADP + H+ + 1-acylglycerol-3P pool  (cytosol)
   Genes: AGK Closed in the default model.

65. MAR00588, EC 2.3.1.51
   1-acylglycerol-3P pool + acyl-CoA pool → CoA + phosphatidate-LD-TAG pool  (cytosol)
   Genes: ABHD5 or AGPAT4 or MBOAT2 or AGPAT5 or AGPAT3 or AGPAT2 or MBOAT1 or LCLAT1 or AGPAT1
   Evidence: PMID 16620771

66. MAR00596, EC 3.1.3.4
   H2O + phosphatidate-LD-TAG pool → 1,2-diacylglycerol-LD-TAG pool + Pi  (cytosol)
   Genes: PLPP1 or LPIN2 or PLPPR2 or PLPPR4 or PLPPR3 or LPIN3 or LPIN1 or PLPP2 or PLPP5 or PLPP3 or PLPP4
   Evidence: PMID 15258914, 8403799

67. MAR00674, EC 2.7.1.94
   1-acylglycerol-LD-PC pool + ATP → ADP + H+ + 1-acylglycerol-3P pool  (cytosol)
   Genes: AGK Closed in the default model.

68. MAR00675, EC 2.7.1.94
   1-acylglycerol-LD-PE pool + ATP → ADP + H+ + 1-acylglycerol-3P pool  (cytosol)
   Genes: AGK Closed in the default model.

69. MAR00676, EC 2.7.1.94
   1-acylglycerol-LD-PS pool + ATP → ADP + H+ + 1-acylglycerol-3P pool  (cytosol)
   Genes: AGK Closed in the default model.

70. MAR00677, EC 2.7.1.94
   1-acylglycerol-LD-PI pool + ATP → ADP + H+ + 1-acylglycerol-3P pool  (cytosol)
   Genes: AGK

71. MAR00678, EC 2.7.1.94
   1-acylglycerol-LD-SM pool + ATP → ADP + H+ + 1-acylglycerol-3P pool  (cytosol)
   Genes: AGK Closed in the default model.

72. MAR04296, EC 4.2.3.2
   ethanolamine-phosphate + H2O → acetaldehyde + H+ + NH3 + Pi  (cytosol)
   Genes: ETNPPL
   Evidence: PMID 5498429 Closed in the default model.

73. MAR04390, EC 3.1.3.1
   DHAP + H2O → glycerone + Pi  (extracellular)
   Genes: ALPL or ALPP or ALPG or ALPI
   Evidence: PMID 1730777, 3042787 Closed in the default model.

74. MAR05254, EC 3.1.1.4
   H2O + PC-LD pool → 2-lysolecithin pool + H+ + fatty acid pool  (lysosome)
   Genes: PLA2G10 or PLA2G3 or PLA2G4C or PLA2G4A or PLA2G2D or PLA2G12A or PLA2G5 or PLA2G12B or PLA2G2F or PLA2G4D or PLB1 or PLA2G4F or JMJD7-PLA2G4B or PLA2G1B or PLAAT3 or PLA2G6 or PLA2G2C or PLA2G4E or PLA2G2A or PLA2G2E or PLA2G4B
   Evidence: PMID 11275266, 14744027, 7356635 Closed in the default model.

Subsystem: Glycerolipid metabolism